OptFlux repository model iJN746: Glycolysis
Organism: Pseudomonas putida KT2440
22 reactions and 26 genes.

1. dehydrogluconokinase (2DHGLCK), EC 2.7.1.13
   2-Dehydro-D-gluconate + ATP + 2 H+ → 6-Phospho-2-dehydro-D-gluconate + ADP  (cytoplasm)
   Genes: PP_3378

2. phosphogluconate 2-dehydrogenase (PGLCNDH), EC 1.1.1.43
   6-Phospho-2-dehydro-D-gluconate + Nicotinamide adenine dinucleotide phosphate - reduced ⇌ 6-Phospho-D-gluconate + 2 H+ + Nicotinamide adenine dinucleotide phosphate  (cytoplasm)
   Genes: PP_3376

3. 6-phosphogluconate dehydratase (EDD), EC 4.2.1.12
   6-Phospho-D-gluconate → 2-Dehydro-3-deoxy-D-gluconate 6-phosphate + H2O  (cytoplasm)
   Genes: PP_1010

4. 2-dehydro-3-deoxy-phosphogluconate aldolase (EDA), EC 4.1.2.14, 4.1.2.55
   2-Dehydro-3-deoxy-D-gluconate 6-phosphate → Glyceraldehyde 3-phosphate + Pyruvate  (cytoplasm)
   Genes: PP_1024

5. fructose-bisphosphate aldolase (FBA), EC 4.1.2.13
   D-Fructose 1,6-bisphosphate ⇌ Dihydroxyacetone phosphate + Glyceraldehyde 3-phosphate  (cytoplasm)
   Genes: PP_4960

6. pyruvate dehydrogenase (PDH), EC 1.2.1, 1.2.1.51, 1.2.4.1
   Coenzyme A + Nicotinamide adenine dinucleotide + Pyruvate → Acetyl-CoA + CO2 + Nicotinamide adenine dinucleotide - reduced  (cytoplasm)
   Genes: (PP_0339 and PP_0338 and PP_4187) or (PP_0339 and PP_0338 and PP_5366)

7. phosphoenolpyruvate synthase (PPS), EC 2.7.9.2
   ATP + H2O + Pyruvate → AMP + 2 H+ + Phosphoenolpyruvate + Phosphate  (cytoplasm)
   Genes: PP_2082

8. phosphoenolpyruvate carboxylase (PPC), EC 4.1.1.31
   CO2 + H2O + Phosphoenolpyruvate → H+ + Oxaloacetate + Phosphate  (cytoplasm)
   Genes: PP_1505

9. oxaloacetate decarboxylase (OAADC), EC 1.1.1.38, 1.1.1.40, 4.1.1.3
   H+ + Oxaloacetate → CO2 + Pyruvate  (cytoplasm)
   Genes: PP_5346

10. fructose-bisphosphatase (FBP), EC 3.1.3.11
   D-Fructose 1,6-bisphosphate + H2O → D-Fructose 6-phosphate + Phosphate  (cytoplasm)
   Genes: PP_5040

11. glucose-6-phosphate isomerase (PGI), EC 5.3.1.9
   D-Glucose 6-phosphate ⇌ D-Fructose 6-phosphate  (cytoplasm)
   Genes: PP_1808

12. beta-D-Glucose-6-phosphate:NADP+ 1-oxoreductase (G6PBDH), EC 1.1.1.363, 1.1.1.49
   beta-D-glucose 6-phosphate + Nicotinamide adenine dinucleotide phosphate → 6-phospho-D-glucono-1,5-lactone + H+ + Nicotinamide adenine dinucleotide phosphate - reduced  (cytoplasm)
   Genes: PP_1022

13. 6-phosphogluconolactonase (PGL), EC 3.1.1.31
   6-phospho-D-glucono-1,5-lactone + H2O → 6-Phospho-D-gluconate + H+  (cytoplasm)
   Genes: PP_1023

14. UTP-glucose-1-phosphate uridylyltransferase (GALU)
   D-Glucose 1-phosphate + H+ + UTP ⇌ Diphosphate + UDPglucose  (cytoplasm)
   Genes: PP_3821

15. glucose transport via diffusion (extracellular to periplasm) (GLCtex)
   D-Glucose [extracellular] ⇌ D-Glucose [periplasm]
   Genes: PP_1019 or PP_1445

16. Glucose dehydrogenase (ubiquinone-8 as acceptor) (periplasm) (GLCDpp)
   Ubiquinone-8 [cytoplasm] + D-Glucose [periplasm] + H2O [periplasm] → Ubiquinol-8 [cytoplasm] + D-Gluconate [periplasm] + H+ [periplasm]
   Genes: PP_1444

17. gluconate 2-dehydrogenase (periplasm) (GADktpp), EC 1.1.99.3
   Flavin adenine dinucleotide oxidized [cytoplasm] + D-Gluconate [periplasm] ⇌ Flavin adenine dinucleotide reduced [cytoplasm] + 2-Dehydro-D-gluconate [periplasm]
   Genes: PP_3382 and PP_3383

18. gluconokinase (GNK), EC 2.7.1.12
   ATP + D-Gluconate → 6-Phospho-D-gluconate + ADP + H+  (cytoplasm)
   Genes: PP_3416

19. hexokinase (D-glucose:ATP) (HEX1), EC 2.7.1.1, 2.7.1.2
   ATP + D-Glucose → ADP + D-Glucose 6-phosphate + H+  (cytoplasm)
   Genes: PP_1011

20. glucose 6-phosphate dehydrogenase (G6PDH2)
   D-Glucose 6-phosphate + Nicotinamide adenine dinucleotide phosphate → 6-phospho-D-glucono-1,5-lactone + H+ + Nicotinamide adenine dinucleotide phosphate - reduced  (cytoplasm)
   Genes: PP_1022

21. phosphoglucomutase (PGMT), EC 5.4.2.2, 5.4.2.5, 5.4.2.8
   D-Glucose 1-phosphate ⇌ D-Glucose 6-phosphate  (cytoplasm)
   Genes: PP_1777

22. malic enzyme (NAD) (ME1), EC 1.1.1.38, 1.1.1.39
   L-Malate + Nicotinamide adenine dinucleotide → CO2 + Nicotinamide adenine dinucleotide - reduced + Pyruvate  (cytoplasm)
   Genes: PP_5085

Genes: PP_3378, PP_1024, PP_1010, PP_4960, PP_5040, PP_1022, PP_3382, PP_3383, PP_3821, PP_1444, PP_1019, PP_1445, PP_3416, PP_1011, PP_5085, PP_5346, PP_0339, PP_0338, PP_4187, PP_5366, PP_1808, PP_1023, PP_3376, PP_1777, PP_1505, PP_2082